AGORA 1.03 Bacteroides sp. 20_3: Fatty acid synthesis
Organism: Bacteroides sp. 20_3
117 reactions and 16 genes.

reaction | equation | compartment | EC | gene rule | PMID
3OAS2M3: 2-methylpropionyl-ACPmalonyl-[acyl-carrier-protein] C-acyltransferase (decarboxylating) | 2-methylpropionyl-ACP,isobutyryl-ACP + H+ + Malonyl-[acyl-carrier protein] => 4-methyl-3-oxo-pentanoyl-ACP + acyl carrier protein + CO2 | cytosol | - | (469591.4.peg.2192 and 469591.4.peg.4774) or (469591.4.peg.4561 and 469591.4.peg.4774) or (469591.4.peg.4774 and 469591.4.peg.698) | -
3OAR4M5: 4-methyl-3-oxo-pentanoyl-ACPNADP+ oxidoreductase | 4-methyl-3-oxo-pentanoyl-ACP + H+ + NADPH <=> 4-methyl-3-hydroxy-pentanoyl-ACP + NADP+ | cytosol | - | 469591.4.peg.2193 or (469591.4.peg.697 and 469591.4.peg.701) | -
3HAD4M5: 4-methyl-3-hydroxy-pentanoyl-ACP hydro-lyase | 4-methyl-3-hydroxy-pentanoyl-ACP => 4-methyl-trans-pent-2-enoyl-ACP + H2O | cytosol | - | 469591.4.peg.3982 | -
EAR4M5x: 4-methyl-trans-pent-2-enoyl-ACPNAD+ oxidoreductase (A-specific) | 4-methyl-trans-pent-2-enoyl-ACP + H+ + NADH => 4-methyl-pentanoyl-ACP + NAD+ | cytosol | - | 469591.4.peg.259 | -
3OAS4M5: 4-methyl-pentanoyl-ACPmalonyl-[acyl-carrier-protein] C-acyltransferase (decarboxylating) | 4-methyl-pentanoyl-ACP + H+ + Malonyl-[acyl-carrier protein] => 6-methyl-3-oxo-heptanoyl-ACP + acyl carrier protein + CO2 | cytosol | - | (469591.4.peg.2192 and 469591.4.peg.4774) or (469591.4.peg.4561 and 469591.4.peg.4774) or (469591.4.peg.4774 and 469591.4.peg.698) | -
3OAR6M7: 6-methyl-3-oxo-heptanoyl-ACPNADP+ oxidoreductase | 6-methyl-3-oxo-heptanoyl-ACP + H+ + NADPH <=> 6-methyl-3-hydroxy-heptanoyl-ACP + NADP+ | cytosol | - | 469591.4.peg.2193 or (469591.4.peg.697 and 469591.4.peg.701) | -
3HAD6M7: 6-methyl-3-hydroxy-heptanoyl-ACP hydro-lyase | 6-methyl-3-hydroxy-heptanoyl-ACP => 6-methyl-trans-hept-2-enoyl-ACP + H2O | cytosol | - | 469591.4.peg.3982 | -
EAR6M7x: 6-methyl-trans-hept-2-enoyl-ACPNAD+ oxidoreductase (A-specific) | 6-methyl-trans-hept-2-enoyl-ACP + H+ + NADH => 6-methyl-heptanoyl-ACP + NAD+ | cytosol | - | 469591.4.peg.259 | -
3OAS6M7: 6-methyl-heptanoyl-ACPmalonyl-[acyl-carrier-protein] C-acyltransferase (decarboxylating) | 6-methyl-heptanoyl-ACP + H+ + Malonyl-[acyl-carrier protein] => 8-methyl-3-oxo-nonanoyl-ACP + acyl carrier protein + CO2 | cytosol | - | (469591.4.peg.2192 and 469591.4.peg.4774) or (469591.4.peg.4561 and 469591.4.peg.4774) or (469591.4.peg.4774 and 469591.4.peg.698) | -
3OAR8M9: 8-methyl-3-oxo-nonanoyl-ACPNADP+ oxidoreductase | 8-methyl-3-oxo-nonanoyl-ACP + H+ + NADPH <=> 8-methyl-3-hydroxy-nonanoyl-ACP + NADP+ | cytosol | - | 469591.4.peg.2193 or (469591.4.peg.697 and 469591.4.peg.701) | -
3HAD8M9: 8-methyl-3-hydroxy-nonanoyl-ACP hydro-lyase | 8-methyl-3-hydroxy-nonanoyl-ACP => 8-methyl-trans-non-2-enoyl-ACP + H2O | cytosol | - | 469591.4.peg.3982 | -
EAR8M9x: 8-methyl-trans-non-2-enoyl-ACPNAD+ oxidoreductase (A-specific) | 8-methyl-trans-non-2-enoyl-ACP + H+ + NADH => 8-methyl-nonanoyl-ACP + NAD+ | cytosol | - | 469591.4.peg.259 | -
3OAS8M9: 8-methyl-nonanoyl-ACPmalonyl-[acyl-carrier-protein] C-acyltransferase (decarboxylating) | 8-methyl-nonanoyl-ACP + H+ + Malonyl-[acyl-carrier protein] => 10-methyl-3-oxo-undecanoyl-ACP + acyl carrier protein + CO2 | cytosol | - | (469591.4.peg.2192 and 469591.4.peg.4774) or (469591.4.peg.4561 and 469591.4.peg.4774) or (469591.4.peg.4774 and 469591.4.peg.698) | -
3OAR10M11: 10-methyl-3-oxo-undecanoyl-ACPNADP+ oxidoreductase | 10-methyl-3-oxo-undecanoyl-ACP + H+ + NADPH <=> 10-methyl-3-hydroxy-undecanoyl-ACP + NADP+ | cytosol | - | 469591.4.peg.2193 or (469591.4.peg.697 and 469591.4.peg.701) | -
3HAD10M11: 10-methyl-3-hydroxy-undecanoyl-ACP hydro-lyase | 10-methyl-3-hydroxy-undecanoyl-ACP => 10-methyl-trans-undec-2-enoyl-ACP + H2O | cytosol | - | 469591.4.peg.3982 | -
EAR10M11x: 10-methyl-trans-undec-2-enoyl-ACPNAD+ oxidoreductase (A-specific) | 10-methyl-trans-undec-2-enoyl-ACP + H+ + NADH => 10-methyl-undecanoyl-ACP + NAD+ | cytosol | - | 469591.4.peg.259 | -
3OAS10M11: 10-methyl-undecanoyl-ACPmalonyl-[acyl-carrier-protein] C-acyltransferase (decarboxylating) | 10-methyl-undecanoyl-ACP + H+ + Malonyl-[acyl-carrier protein] => 12-methyl-3-oxo-tridecanoyl-ACP + acyl carrier protein + CO2 | cytosol | - | (469591.4.peg.2192 and 469591.4.peg.4774) or (469591.4.peg.4561 and 469591.4.peg.4774) or (469591.4.peg.4774 and 469591.4.peg.698) | -
3OAR12M13: 12-methyl-3-oxo-tridecanoyl-ACPNADP+ oxidoreductase | 12-methyl-3-oxo-tridecanoyl-ACP + H+ + NADPH <=> 12-methyl-3-hydroxy-tridecanoyl-ACP + NADP+ | cytosol | - | 469591.4.peg.2193 or (469591.4.peg.697 and 469591.4.peg.701) | -
3HAD12M13: 12-methyl-3-hydroxy-tridecanoyl-ACP hydro-lyase | 12-methyl-3-hydroxy-tridecanoyl-ACP => 12-methyl-trans-tridec-2-enoyl-ACP + H2O | cytosol | - | 469591.4.peg.3982 | -
EAR12M13x: 12-methyl-trans-tridec-2-enoyl-ACPNAD+ oxidoreductase (A-specific) | 12-methyl-trans-tridec-2-enoyl-ACP + H+ + NADH => 12-methyl-tridecanoyl-ACP + NAD+ | cytosol | - | 469591.4.peg.259 | -
3OAS12M13: 12-methyl-tridecanoyl-ACPmalonyl-[acyl-carrier-protein] C-acyltransferase (decarboxylating) | 12-methyl-tridecanoyl-ACP + H+ + Malonyl-[acyl-carrier protein] => 14-methyl-3-oxo-pentadecanoyl-ACP + acyl carrier protein + CO2 | cytosol | - | (469591.4.peg.2192 and 469591.4.peg.4774) or (469591.4.peg.4561 and 469591.4.peg.4774) or (469591.4.peg.4774 and 469591.4.peg.698) | -
3OAR14M15: 14-methyl-3-oxo-pentadecanoyl-ACPNADP+ oxidoreductase | 14-methyl-3-oxo-pentadecanoyl-ACP + H+ + NADPH <=> 14-methyl-3-hydroxy-pentadecanoyl-ACP + NADP+ | cytosol | - | 469591.4.peg.2193 or (469591.4.peg.697 and 469591.4.peg.701) | -
3HAD14M15: 14-methyl-3-hydroxy-pentadecanoyl-ACP hydro-lyase | 14-methyl-3-hydroxy-pentadecanoyl-ACP => 14-methyl-trans-pentadec-2-enoyl-ACP + H2O | cytosol | - | 469591.4.peg.3982 | -
EAR14M15x: 14-methyl-trans-pentadec-2-enoyl-ACPNAD+ oxidoreductase (A-specific) | 14-methyl-trans-pentadec-2-enoyl-ACP + H+ + NADH => 14-methyl-pentadecanoyl-ACP + NAD+ | cytosol | - | 469591.4.peg.259 | -
AACPS7: acyl-[acyl-carrier-protein] synthetase  (n-C12:0) | acyl carrier protein + ATP + laurate => AMP + Dodecanoyl-ACP (n-C12:0ACP) + Diphosphate | cytosol | 6.2.1. | - | -
3OAS140: 3-oxoacyl-[acyl-carrier-protein] synthase (n-C14:0) | Dodecanoyl-ACP (n-C12:0ACP) + H+ + Malonyl-[acyl-carrier protein] => 3-Oxotetradecanoyl-[acyl-carrier protein] + acyl carrier protein + CO2 | cytosol | 2.3.1.86 | (469591.4.peg.2192 and 469591.4.peg.4774) or (469591.4.peg.4561 and 469591.4.peg.4774) or (469591.4.peg.4774 and 469591.4.peg.698) | -
3OAR140: 3-oxoacyl-[acyl-carrier-protein] reductase (n-C14:0) | 3-Oxotetradecanoyl-[acyl-carrier protein] + H+ + NADPH <=> (R)-3-Hydroxytetradecanoyl-[acyl-carrier protein] + NADP+ | cytosol | 1.1.1.100, 2.3.1.-, 2.3.1.85 | 469591.4.peg.2193 or (469591.4.peg.697 and 469591.4.peg.701) | -
3HAD140: 3-hydroxyacyl-[acyl-carrier-protein] dehydratase (n-C14:0) | (R)-3-Hydroxytetradecanoyl-[acyl-carrier protein] => H2O + trans-Tetradec-2-enoyl-[acyl-carrier protein] | cytosol | 2.3.1.-, 2.3.1.85, 2.3.1.86 | 469591.4.peg.3982 | -
EAR140x: enoyl-[acyl-carrier-protein] reductase (NADH) (n-C14:0) | H+ + NADH + trans-Tetradec-2-enoyl-[acyl-carrier protein] => Myristoyl-ACP (n-C14:0ACP) + NAD+ | cytosol | 2.3.1.- | 469591.4.peg.259 | -
3OAS160: 3-oxoacyl-[acyl-carrier-protein] synthase (n-C16:0) | H+ + Malonyl-[acyl-carrier protein] + Myristoyl-ACP (n-C14:0ACP) => 3-Oxohexadecanoyl-[acyl-carrier protein] + acyl carrier protein + CO2 | cytosol | 2.3.1.86 | (469591.4.peg.2192 and 469591.4.peg.4774) or (469591.4.peg.4561 and 469591.4.peg.4774) or (469591.4.peg.4774 and 469591.4.peg.698) | -
3OAR160: 3-oxoacyl-[acyl-carrier-protein] reductase (n-C16:0) | 3-Oxohexadecanoyl-[acyl-carrier protein] + H+ + NADPH <=> R-3-hydroxypalmitoyl-[acyl-carrier protein] + NADP+ | cytosol | 1.1.1.100, 2.3.1.-, 2.3.1.85 | 469591.4.peg.2193 or (469591.4.peg.697 and 469591.4.peg.701) | -
3HAD160: 3-hydroxyacyl-[acyl-carrier-protein] dehydratase (n-C16:0) | R-3-hydroxypalmitoyl-[acyl-carrier protein] => H2O + trans-Hexadec-2-enoyl-[acyl-carrier protein] | cytosol | 2.3.1.-, 2.3.1.85, 2.3.1.86 | 469591.4.peg.3982 | -
EAR160x: enoyl-[acyl-carrier-protein] reductase (NADH) (n-C16:0) | H+ + NADH + trans-Hexadec-2-enoyl-[acyl-carrier protein] => NAD+ + Palmitoyl-ACP (n-C16:0ACP) | cytosol | 1.3.1.9 | 469591.4.peg.259 | -
3OAS180: 3-oxoacyl-[acyl-carrier-protein] synthase (n-C18:0) | H+ + Malonyl-[acyl-carrier protein] + Palmitoyl-ACP (n-C16:0ACP) => 3-Oxooctadecanoyl-[acyl-carrier protein] + acyl carrier protein + CO2 | cytosol | 2.3.1.41 | (469591.4.peg.2192 and 469591.4.peg.4774) or (469591.4.peg.4561 and 469591.4.peg.4774) or (469591.4.peg.4774 and 469591.4.peg.698) | -
3OAR180: 3-oxoacyl-[acyl-carrier-protein] reductase (n-C18:0) | 3-Oxooctadecanoyl-[acyl-carrier protein] + H+ + NADPH <=> (R)-3-Hydroxyoctadecanoyl-[acyl-carrier protein] + NADP+ | cytosol | 1.1.1.100 | 469591.4.peg.2193 or (469591.4.peg.697 and 469591.4.peg.701) | -
3HAD180: 3-hydroxyacyl-[acyl-carrier-protein] dehydratase (n-C18:0) | (R)-3-Hydroxyoctadecanoyl-[acyl-carrier protein] => H2O + trans-octadec-2-enoyl-[acyl-carrier protein] | cytosol | 2.3.1.-, 4.2.1.-, 4.2.1.61 | 469591.4.peg.3982 | -
EAR180x: enoyl-[acyl-carrier-protein] reductase (NADH) (n-C18:0) | H+ + NADH + trans-octadec-2-enoyl-[acyl-carrier protein] => NAD+ + Octadecanoyl-ACP (n-C18:0ACP) | cytosol | 1.3.1.9 | 469591.4.peg.259 | -
KAS_HP: 3-hydroxy-palmetoyl-ACP synthesis | 2 H+ + Malonyl-[acyl-carrier protein] + Myristoyl-ACP (n-C14:0ACP) + NADPH => R-3-hydroxypalmitoyl-[acyl-carrier protein] + acyl carrier protein + CO2 + NADP+ | cytosol | - | - | -
3OAS3M4: 3-methylbutanoyl-ACPmalonyl-[acyl-carrier-protein] C-acyltransferase (decarboxylating) | 3-methylbutanoyl-ACP,isovaleryl-ACP + H+ + Malonyl-[acyl-carrier protein] => 5-methyl-3-oxo-hexanoyl-ACP + acyl carrier protein + CO2 | cytosol | - | (469591.4.peg.2192 and 469591.4.peg.4774) or (469591.4.peg.4561 and 469591.4.peg.4774) or (469591.4.peg.4774 and 469591.4.peg.698) | -
3OAR5M6: 5-methyl-3-oxo-hexanoyl-ACPNADP+ oxidoreductase | 5-methyl-3-oxo-hexanoyl-ACP + H+ + NADPH <=> 5-methyl-3-hydroxy-hexanoyl-ACP + NADP+ | cytosol | - | 469591.4.peg.2193 or (469591.4.peg.697 and 469591.4.peg.701) | -
3HAD5M6: 5-methyl-3-hydroxy-hexanoyl-ACP hydro-lyase | 5-methyl-3-hydroxy-hexanoyl-ACP => 5-methyl-trans-hex-2-enoyl-ACP + H2O | cytosol | - | 469591.4.peg.3982 | -
EAR5M6x: 5-methyl-trans-hex-2-enoyl-ACPNAD+ oxidoreductase (A-specific) | 5-methyl-trans-hex-2-enoyl-ACP + H+ + NADH => 5-methyl-hexanoyl-ACP + NAD+ | cytosol | - | 469591.4.peg.259 | -
3OAS5M6: 5-methyl-hexanoyl-ACPmalonyl-[acyl-carrier-protein] C-acyltransferase (decarboxylating) | 5-methyl-hexanoyl-ACP + H+ + Malonyl-[acyl-carrier protein] => 7-methyl-3-oxo-octanoyl-ACP + acyl carrier protein + CO2 | cytosol | - | (469591.4.peg.2192 and 469591.4.peg.4774) or (469591.4.peg.4561 and 469591.4.peg.4774) or (469591.4.peg.4774 and 469591.4.peg.698) | -
3OAR7M8: 7-methyl-3-oxo-octanoyl-ACPNADP+ oxidoreductase | 7-methyl-3-oxo-octanoyl-ACP + H+ + NADPH <=> 7-methyl-3-hydroxy-octanoyl-ACP + NADP+ | cytosol | - | 469591.4.peg.2193 or (469591.4.peg.697 and 469591.4.peg.701) | -
3HAD7M8: 7-methyl-3-hydroxy-octanoyl-ACP hydro-lyase | 7-methyl-3-hydroxy-octanoyl-ACP => 7-methyl-trans-oct-2-enoyl-ACP + H2O | cytosol | - | 469591.4.peg.3982 | -
EAR7M8x: 7-methyl-trans-oct-2-enoyl-ACPNAD+ oxidoreductase (A-specific) | 7-methyl-trans-oct-2-enoyl-ACP + H+ + NADH => 7-methyl-octanoyl-ACP + NAD+ | cytosol | - | 469591.4.peg.259 | -
3OAS7M8: 7-methyl-octanoyl-ACPmalonyl-[acyl-carrier-protein] C-acyltransferase (decarboxylating) | 7-methyl-octanoyl-ACP + H+ + Malonyl-[acyl-carrier protein] => 9-methyl-3-oxo-decanoyl-ACP + acyl carrier protein + CO2 | cytosol | - | (469591.4.peg.2192 and 469591.4.peg.4774) or (469591.4.peg.4561 and 469591.4.peg.4774) or (469591.4.peg.4774 and 469591.4.peg.698) | -
3OAR9M10: 9-methyl-3-oxo-decanoyl-ACPNADP+ oxidoreductase | 9-methyl-3-oxo-decanoyl-ACP + H+ + NADPH <=> 9-methyl-3-hydroxy-decanoyl-ACP + NADP+ | cytosol | - | 469591.4.peg.2193 or (469591.4.peg.697 and 469591.4.peg.701) | -
3HAD9M10: 9-methyl-3-hydroxy-decanoyl-ACP hydro-lyase | 9-methyl-3-hydroxy-decanoyl-ACP => 9-methyl-trans-dec-2-enoyl-ACP + H2O | cytosol | - | 469591.4.peg.3982 | -
EAR9M10x: 9-methyl-trans-dec-2-enoyl-ACPNAD+ oxidoreductase (A-specific) | 9-methyl-trans-dec-2-enoyl-ACP + H+ + NADH => 9-methyl-decanoyl-ACP + NAD+ | cytosol | - | 469591.4.peg.259 | -
3OAS9M10: 9-methyl-decanoyl-ACPmalonyl-[acyl-carrier-protein] C-acyltransferase (decarboxylating) | 9-methyl-decanoyl-ACP + H+ + Malonyl-[acyl-carrier protein] => 11-methyl-3-oxo-dodecanoyl-ACP + acyl carrier protein + CO2 | cytosol | - | (469591.4.peg.2192 and 469591.4.peg.4774) or (469591.4.peg.4561 and 469591.4.peg.4774) or (469591.4.peg.4774 and 469591.4.peg.698) | -
3OAR11M12: 11-methyl-3-oxo-dodecanoyl-ACPNADP+ oxidoreductase | 11-methyl-3-oxo-dodecanoyl-ACP + H+ + NADPH <=> 11-methyl-3-hydroxy-dodecanoyl-ACP + NADP+ | cytosol | - | 469591.4.peg.2193 or (469591.4.peg.697 and 469591.4.peg.701) | -
3HAD11M12: 11-methyl-3-hydroxy-dodecanoyl-ACP hydro-lyase | 11-methyl-3-hydroxy-dodecanoyl-ACP => 11-methyl-trans-dodec-2-enoyl-ACP + H2O | cytosol | - | 469591.4.peg.3982 | -
EAR11M12x: 11-methyl-trans-dodec-2-enoyl-ACPNAD+ oxidoreductase (A-specific) | 11-methyl-trans-dodec-2-enoyl-ACP + H+ + NADH => 11-methyl-dodecanoyl-ACP + NAD+ | cytosol | - | 469591.4.peg.259 | -
3OAS11M12: 11-methyl-dodecanoyl-ACPmalonyl-[acyl-carrier-protein] C-acyltransferase (decarboxylating) | 11-methyl-dodecanoyl-ACP + H+ + Malonyl-[acyl-carrier protein] => 13-methyl-3-oxo-tetra-decanoyl-ACP + acyl carrier protein + CO2 | cytosol | - | (469591.4.peg.2192 and 469591.4.peg.4774) or (469591.4.peg.4561 and 469591.4.peg.4774) or (469591.4.peg.4774 and 469591.4.peg.698) | -
3OAR13M14: 13-methyl-3-oxo-tetra-decanoyl-ACPNADP+ oxidoreductase | 13-methyl-3-oxo-tetra-decanoyl-ACP + H+ + NADPH <=> 13-methyl-3-hydroxy-tetra-decanoyl-ACP + NADP+ | cytosol | - | 469591.4.peg.2193 or (469591.4.peg.697 and 469591.4.peg.701) | -
3HAD13M14: 13-methyl-3-hydroxy-tetra-decanoyl-ACP hydro-lyase | 13-methyl-3-hydroxy-tetra-decanoyl-ACP => 13-methyl-trans-tetra-dec-2-enoyl-ACP + H2O | cytosol | - | 469591.4.peg.3982 | -
EAR13M14x: 13-methyl-trans-tetra-dec-2-enoyl-ACPNAD+ oxidoreductase (A-specific) | 13-methyl-trans-tetra-dec-2-enoyl-ACP + H+ + NADH => 13-methyl-tetra-decanoyl-ACP + NAD+ | cytosol | - | 469591.4.peg.259 | -
3OAS13M14: 13-methyl-tetra-decanoyl-ACPmalonyl-[acyl-carrier-protein] C-acyltransferase (decarboxylating) | 13-methyl-tetra-decanoyl-ACP + H+ + Malonyl-[acyl-carrier protein] => 15-methyl-3-oxo-hexa-decanoyl-ACP + acyl carrier protein + CO2 | cytosol | - | (469591.4.peg.2192 and 469591.4.peg.4774) or (469591.4.peg.4561 and 469591.4.peg.4774) or (469591.4.peg.4774 and 469591.4.peg.698) | -
3OAR15M16: 15-methyl-3-oxo-hexa-decanoyl-ACPNADP+ oxidoreductase | 15-methyl-3-oxo-hexa-decanoyl-ACP + H+ + NADPH <=> 15-methyl-3-hydroxy-hexa-decanoyl-ACP + NADP+ | cytosol | - | 469591.4.peg.2193 or (469591.4.peg.697 and 469591.4.peg.701) | -
3HAD15M16: 15-methyl-3-hydroxy-hexa-decanoyl-ACP hydro-lyase | 15-methyl-3-hydroxy-hexa-decanoyl-ACP => 15-methyl-trans-hexa-dec-2-enoyl-ACP + H2O | cytosol | - | 469591.4.peg.3982 | -
EAR15M16x: 15-methyl-trans-hexa-dec-2-enoyl-ACPNAD+ oxidoreductase (A-specific) | 15-methyl-trans-hexa-dec-2-enoyl-ACP + H+ + NADH => 15-methyl-hexa-decanoyl-ACP + NAD+ | cytosol | - | 469591.4.peg.259 | -
3OAS4M3O6: 4-methyl-3-oxo-hexanoyl-ACPmalonyl-[acyl-carrier-protein] C-acyltransferase (decarboxylating) | 2-methylbutanoyl-ACP,2-methylbutyryl-ACP + H+ + Malonyl-[acyl-carrier protein] => 4-methyl-3-oxo-hexanoyl-ACP + acyl carrier protein + CO2 | cytosol | - | (469591.4.peg.2192 and 469591.4.peg.4774) or (469591.4.peg.4561 and 469591.4.peg.4774) or (469591.4.peg.4774 and 469591.4.peg.698) | -
3OAR4M6: 4-methyl-3-oxo-hexanoyl-ACPNADP+ oxidoreductase | 4-methyl-3-oxo-hexanoyl-ACP + H+ + NADPH <=> 4-methyl-3-hydroxy-hexanoyl-ACP + NADP+ | cytosol | - | 469591.4.peg.2193 or (469591.4.peg.697 and 469591.4.peg.701) | -
3HAD4M6: 4-methyl-3-hydroxy-hexanoyl-ACP hydro-lyase | 4-methyl-3-hydroxy-hexanoyl-ACP => 4-methyl-trans-hex-2-enoyl-ACP + H2O | cytosol | - | 469591.4.peg.3982 | -
EAR4M6x: 4-methyl-trans-hex-2-enoyl-ACPNAD+ oxidoreductase (A-specific) | 4-methyl-trans-hex-2-enoyl-ACP + H+ + NADH => 4-methyl-hexanoyl-ACP + NAD+ | cytosol | - | 469591.4.peg.259 | -
3OAS4M6: 4-methyl-hexanoyl-ACPmalonyl-[acyl-carrier-protein] C-acyltransferase (decarboxylating) | 4-methyl-hexanoyl-ACP + H+ + Malonyl-[acyl-carrier protein] => 6-methyl-3-oxo-octanoyl-ACP + acyl carrier protein + CO2 | cytosol | - | (469591.4.peg.2192 and 469591.4.peg.4774) or (469591.4.peg.4561 and 469591.4.peg.4774) or (469591.4.peg.4774 and 469591.4.peg.698) | -
3OAR6M8: 6-methyl-3-oxo-octanoyl-ACPNADP+ oxidoreductase | 6-methyl-3-oxo-octanoyl-ACP + H+ + NADPH <=> 6-methyl-3-hydroxy-octanoyl-ACP + NADP+ | cytosol | - | 469591.4.peg.2193 or (469591.4.peg.697 and 469591.4.peg.701) | -
3HAD6M8: 6-methyl-3-hydroxy-octanoyl-ACP hydro-lyase | 6-methyl-3-hydroxy-octanoyl-ACP => 6-methyl-trans-oct-2-enoyl-ACP + H2O | cytosol | - | 469591.4.peg.3982 | -
EAR6M8x: 6-methyl-trans-oct-2-enoyl-ACPNAD+ oxidoreductase (A-specific) | 6-methyl-trans-oct-2-enoyl-ACP + H+ + NADH => 6-methyl-octanoyl-ACP + NAD+ | cytosol | - | 469591.4.peg.259 | -
3OAS6M8: 6-methyl-octanoyl-ACPmalonyl-[acyl-carrier-protein] C-acyltransferase (decarboxylating) | 6-methyl-octanoyl-ACP + H+ + Malonyl-[acyl-carrier protein] => 8-methyl-3-oxo-decanoyl-ACP + acyl carrier protein + CO2 | cytosol | - | (469591.4.peg.2192 and 469591.4.peg.4774) or (469591.4.peg.4561 and 469591.4.peg.4774) or (469591.4.peg.4774 and 469591.4.peg.698) | -
3OAR8M10: 8-methyl-3-oxo-decanoyl-ACPNADP+ oxidoreductase | 8-methyl-3-oxo-decanoyl-ACP + H+ + NADPH <=> 8-methyl-3-hydroxy-decanoyl-ACP + NADP+ | cytosol | - | 469591.4.peg.2193 or (469591.4.peg.697 and 469591.4.peg.701) | -
3HAD8M10: 8-methyl-3-hydroxy-decanoyl-ACP hydro-lyase | 8-methyl-3-hydroxy-decanoyl-ACP => 8-methyl-trans-dec-2-enoyl-ACP + H2O | cytosol | - | 469591.4.peg.3982 | -
EAR8M10x: 8-methyl-trans-dec-2-enoyl-ACPNAD+ oxidoreductase (A-specific) | 8-methyl-trans-dec-2-enoyl-ACP + H+ + NADH => 8-methyl-decanoyl-ACP + NAD+ | cytosol | - | 469591.4.peg.259 | -
3OAS8M10: 8-methyl-decanoyl-ACPmalonyl-[acyl-carrier-protein] C-acyltransferase (decarboxylating) | 8-methyl-decanoyl-ACP + H+ + Malonyl-[acyl-carrier protein] => 10-methyl-3-oxo-dodecanoyl-ACP + acyl carrier protein + CO2 | cytosol | - | (469591.4.peg.2192 and 469591.4.peg.4774) or (469591.4.peg.4561 and 469591.4.peg.4774) or (469591.4.peg.4774 and 469591.4.peg.698) | -
3OAR10M12: 10-methyl-3-oxo-dodecanoyl-ACPNADP+ oxidoreductase | 10-methyl-3-oxo-dodecanoyl-ACP + H+ + NADPH <=> 10-methyl-3-hydroxy-dodecanoyl-ACP + NADP+ | cytosol | - | 469591.4.peg.2193 or (469591.4.peg.697 and 469591.4.peg.701) | -
3HAD10M12: 10-methyl-3-hydroxy-dodecanoyl-ACP hydro-lyase | 10-methyl-3-hydroxy-dodecanoyl-ACP => 10-methyl-trans-dodec-2-enoyl-ACP + H2O | cytosol | - | 469591.4.peg.3982 | -
EAR10M12x: 10-methyl-trans-dodec-2-enoyl-ACPNAD+ oxidoreductase (A-specific) | 10-methyl-trans-dodec-2-enoyl-ACP + H+ + NADH => 10-methyl-dodecanoyl-ACP + NAD+ | cytosol | - | 469591.4.peg.259 | -
3OAS10M12: 10-methyl-dodecanoyl-ACPmalonyl-[acyl-carrier-protein] C-acyltransferase (decarboxylating) | 10-methyl-dodecanoyl-ACP + H+ + Malonyl-[acyl-carrier protein] => 12-methyl-3-oxo-tetra-decanoyl-ACP + acyl carrier protein + CO2 | cytosol | - | (469591.4.peg.2192 and 469591.4.peg.4774) or (469591.4.peg.4561 and 469591.4.peg.4774) or (469591.4.peg.4774 and 469591.4.peg.698) | -
3OAR12M14: 12-methyl-3-oxo-tetra-decanoyl-ACPNADP+ oxidoreductase | 12-methyl-3-oxo-tetra-decanoyl-ACP + H+ + NADPH <=> 12-methyl-3-hydroxy-tetra-decanoyl-ACP + NADP+ | cytosol | - | 469591.4.peg.2193 or (469591.4.peg.697 and 469591.4.peg.701) | -
3HAD12M14: 12-methyl-3-hydroxy-tetra-decanoyl-ACP hydro-lyase | 12-methyl-3-hydroxy-tetra-decanoyl-ACP => 12-methyl-trans-tetra-dec-2-enoyl-ACP + H2O | cytosol | - | 469591.4.peg.3982 | -
EAR12M14x: 12-methyl-trans-tetra-dec-2-enoyl-ACPNAD+ oxidoreductase (A-specific) | 12-methyl-trans-tetra-dec-2-enoyl-ACP + H+ + NADH => 12-methyl-tetra-decanoyl-ACP + NAD+ | cytosol | - | 469591.4.peg.259 | -
3OAS12M14: 12-methyl-tetra-decanoyl-ACPmalonyl-[acyl-carrier-protein] C-acyltransferase (decarboxylating) | 12-methyl-tetra-decanoyl-ACP + H+ + Malonyl-[acyl-carrier protein] => 14-methyl-3-oxo-hexa-decanoyl-ACP + acyl carrier protein + CO2 | cytosol | - | (469591.4.peg.2192 and 469591.4.peg.4774) or (469591.4.peg.4561 and 469591.4.peg.4774) or (469591.4.peg.4774 and 469591.4.peg.698) | -
3OAR14M16: 14-methyl-3-oxo-hexa-decanoyl-ACPNADP+ oxidoreductase | 14-methyl-3-oxo-hexa-decanoyl-ACP + H+ + NADPH <=> 14-methyl-3-hydroxy-hexa-decanoyl-ACP + NADP+ | cytosol | - | 469591.4.peg.2193 or (469591.4.peg.697 and 469591.4.peg.701) | -
3HAD14M16: 14-methyl-3-hydroxy-hexa-decanoyl-ACP hydro-lyase | 14-methyl-3-hydroxy-hexa-decanoyl-ACP => 14-methyl-trans-hexa-dec-2-enoyl-ACP + H2O | cytosol | - | 469591.4.peg.3982 | -
EAR14M16x: 14-methyl-trans-hexa-dec-2-enoyl-ACPNAD+ oxidoreductase (A-specific) | 14-methyl-trans-hexa-dec-2-enoyl-ACP + H+ + NADH => 14-methyl-hexa-decanoyl-ACP + NAD+ | cytosol | - | 469591.4.peg.259 | -
FACOAL140: fatty-acid--CoA ligase (tetradecanoate) | ATP + CoA + tetradecanoate (n-C14:0) <=> AMP + Diphosphate + Tetradecanoyl-CoA (n-C14:0CoA) | cytosol | - | 469591.4.peg.1416 or 469591.4.peg.3174 or 469591.4.peg.3585 or 469591.4.peg.4270 or 469591.4.peg.4693 or 469591.4.peg.4711 or 469591.4.peg.700 | -
FACOAL160: fatty-acid--CoA ligase (hexadecanoate) | ATP + CoA + Hexadecanoate (n-C16:0) <=> AMP + Palmitoyl-CoA (n-C16:0CoA) + Diphosphate | cytosol | 6.2.1.3 | 469591.4.peg.1416 or 469591.4.peg.3174 or 469591.4.peg.3585 or 469591.4.peg.4270 or 469591.4.peg.4693 or 469591.4.peg.4711 or 469591.4.peg.700 | -
FACOAL161: Fatty-Acid- Coenzyme A Ligase (Hexadecenoate) | ATP + CoA + Hexadecenoate (n-C16:1) <=> AMP + Hexadecenoyl-CoA (n-C16:1CoA) + Diphosphate | cytosol | - | 469591.4.peg.1416 or 469591.4.peg.3174 or 469591.4.peg.3585 or 469591.4.peg.4270 or 469591.4.peg.4693 or 469591.4.peg.4711 or 469591.4.peg.700 | -
FACOAL180: fatty-acid--CoA ligase (octadecanoate) | ATP + CoA + octadecanoate (n-C18:0) <=> AMP + Diphosphate + Stearoyl-CoA (n-C18:0CoA) | cytosol | 6.2.1.3 | 469591.4.peg.1416 or 469591.4.peg.3174 or 469591.4.peg.3585 or 469591.4.peg.4270 or 469591.4.peg.4693 or 469591.4.peg.4711 or 469591.4.peg.700 | -
FACOAL181: fatty-acid--CoA ligase (octadecenoate) | ATP + CoA + octadecenoate (n-C18:1) <=> AMP + Octadecenoyl-CoA (n-C18:1CoA) + Diphosphate | cytosol | - | 469591.4.peg.1416 or 469591.4.peg.3174 or 469591.4.peg.3585 or 469591.4.peg.4270 or 469591.4.peg.4693 or 469591.4.peg.4711 or 469591.4.peg.700 | -
FACOALAI15: fatty-acid--CoA ligase (ANTEISO15) | ATP + CoA + Fatty acid (Anteiso-C15:0) <=> fa4coa,Anteiso-C15:0 CoA Anteisopentadecanoyl-CoA + AMP + Diphosphate | cytosol | - | 469591.4.peg.1416 or 469591.4.peg.3174 or 469591.4.peg.3585 or 469591.4.peg.4270 or 469591.4.peg.4693 or 469591.4.peg.4711 or 469591.4.peg.700 | -
FACOALAI17: fatty-acid--CoA ligase (ANTEISO17) | ATP + CoA + Fatty acid (Anteiso-C17:0) <=> fa12coa,Anteiso-C17:0 CoA Anteisoheptadecanoyl-CoA + AMP + Diphosphate | cytosol | - | 469591.4.peg.1416 or 469591.4.peg.3174 or 469591.4.peg.3585 or 469591.4.peg.4270 or 469591.4.peg.4693 or 469591.4.peg.4711 or 469591.4.peg.700 | -
FACOALI14: fatty-acid--CoA ligase (ISO14) | ATP + CoA + Fatty acid (Iso-C14:0) <=> AMP + fa1coa,Iso-C14:0 CoA Isotetradecanoyl-CoA + Diphosphate | cytosol | - | 469591.4.peg.1416 or 469591.4.peg.3174 or 469591.4.peg.3585 or 469591.4.peg.4270 or 469591.4.peg.4693 or 469591.4.peg.4711 or 469591.4.peg.700 | -
FACOALI15: fatty-acid--CoA ligase (ISO15) | ATP + CoA + Fatty acid (Iso-C15:0) <=> AMP + fa3coa,Iso-C15:0 CoA Isopentadecanoyl-CoA + Diphosphate | cytosol | - | 469591.4.peg.1416 or 469591.4.peg.3174 or 469591.4.peg.3585 or 469591.4.peg.4270 or 469591.4.peg.4693 or 469591.4.peg.4711 or 469591.4.peg.700 | -
FACOALI16: fatty-acid--CoA ligase (ISO16) | ATP + CoA + Fatty acid (iso-C16:0) <=> AMP + fa6coa,Iso-C16:0 CoA Isohexadecanoyl-CoA + Diphosphate | cytosol | - | 469591.4.peg.1416 or 469591.4.peg.3174 or 469591.4.peg.3585 or 469591.4.peg.4270 or 469591.4.peg.4693 or 469591.4.peg.4711 or 469591.4.peg.700 | -
FACOALI17: fatty-acid--CoA ligase (ISO17) | ATP + CoA + Fatty acid (Iso-C17:0) <=> AMP + fa11coa, Iso-C17:0 CoA Isoheptadecanoyl-CoA + Diphosphate | cytosol | - | 469591.4.peg.1416 or 469591.4.peg.3174 or 469591.4.peg.3585 or 469591.4.peg.4270 or 469591.4.peg.4693 or 469591.4.peg.4711 or 469591.4.peg.700 | -
KAS14: beta-ketoacyl-ACP synthase | Acetyl-ACP + H+ + Malonyl-[acyl-carrier protein] => acyl carrier protein + Acetoacetyl-ACP + CO2 | cytosol | 2.3.1.-, 2.3.1.179, 2.3.1.180 | (469591.4.peg.2192 and 469591.4.peg.4774) or (469591.4.peg.4561 and 469591.4.peg.4774) or (469591.4.peg.4774 and 469591.4.peg.698) | -
3OAR40: 3-oxoacyl-[acyl-carrier-protein] reductase (n-C4:0) | Acetoacetyl-ACP + H+ + NADPH <=> (3R)-3-Hydroxyacyl-[acyl-carrier protein] + NADP+ | cytosol | 1.1.1.100 | 469591.4.peg.2193 or (469591.4.peg.697 and 469591.4.peg.701) | -
3HAD40: 3-hydroxyacyl-[acyl-carrier-protein] dehydratase (n-C4:0) | (3R)-3-Hydroxyacyl-[acyl-carrier protein] => But-2-enoyl-[acyl-carrier protein] + H2O | cytosol | 4.2.1.58 | 469591.4.peg.3982 | -
EAR40x: enoyl-[acyl-carrier-protein] reductase (NADH) (n-C4:0) | But-2-enoyl-[acyl-carrier protein] + H+ + NADH => Butyryl-ACP (n-C4:0ACP) + NAD+ | cytosol | 2.3.1.- | 469591.4.peg.259 | -
3OAS60: 3-oxoacyl-[acyl-carrier-protein] synthase (n-C6:0) | Butyryl-ACP (n-C4:0ACP) + H+ + Malonyl-[acyl-carrier protein] => 3-Oxohexanoyl-[acyl-carrier protein] + acyl carrier protein + CO2 | cytosol | 2.3.1.86 | (469591.4.peg.2192 and 469591.4.peg.4774) or (469591.4.peg.4561 and 469591.4.peg.4774) or (469591.4.peg.4774 and 469591.4.peg.698) | -
3OAR60: 3-oxoacyl-[acyl-carrier-protein] reductase (n-C6:0) | 3-Oxohexanoyl-[acyl-carrier protein] + H+ + NADPH <=> (R)-3-Hydroxyhexanoyl-[acyl-carrier protein] + NADP+ | cytosol | 1.1.1.100, 2.3.1.-, 2.3.1.85 | 469591.4.peg.2193 or (469591.4.peg.697 and 469591.4.peg.701) | -
3HAD60: 3-hydroxyacyl-[acyl-carrier-protein] dehydratase (n-C6:0) | (R)-3-Hydroxyhexanoyl-[acyl-carrier protein] => H2O + trans-Hex-2-enoyl-[acyl-carrier protein] | cytosol | 2.3.1.-, 2.3.1.85, 2.3.1.86 | 469591.4.peg.3982 | -
EAR60x: enoyl-[acyl-carrier-protein] reductase (NADH) (n-C6:0) | H+ + NADH + trans-Hex-2-enoyl-[acyl-carrier protein] => Hexanoyl-ACP (n-C6:0ACP) + NAD+ | cytosol | 2.3.1.- | 469591.4.peg.259 | -
3OAS80: 3-oxoacyl-[acyl-carrier-protein] synthase (n-C8:0) | H+ + Hexanoyl-ACP (n-C6:0ACP) + Malonyl-[acyl-carrier protein] => 3-Oxooctanoyl-[acyl-carrier protein] + acyl carrier protein + CO2 | cytosol | 2.3.1.86 | (469591.4.peg.2192 and 469591.4.peg.4774) or (469591.4.peg.4561 and 469591.4.peg.4774) or (469591.4.peg.4774 and 469591.4.peg.698) | -
3OAR80: 3-oxoacyl-[acyl-carrier-protein] reductase (n-C8:0) | 3-Oxooctanoyl-[acyl-carrier protein] + H+ + NADPH <=> (R)-3-Hydroxyoctanoyl-[acyl-carrier protein] + NADP+ | cytosol | 1.1.1.100, 2.3.1.-, 2.3.1.85 | 469591.4.peg.2193 or (469591.4.peg.697 and 469591.4.peg.701) | -
3HAD80: 3-hydroxyacyl-[acyl-carrier-protein] dehydratase (n-C8:0) | (R)-3-Hydroxyoctanoyl-[acyl-carrier protein] => H2O + trans-Oct-2-enoyl-[acyl-carrier protein] | cytosol | 2.3.1.-, 2.3.1.85, 2.3.1.86 | 469591.4.peg.3982 | -
EAR80x: enoyl-[acyl-carrier-protein] reductase (NADH) (n-C8:0) | H+ + NADH + trans-Oct-2-enoyl-[acyl-carrier protein] => NAD+ + Octanoyl-ACP (n-C8:0ACP) | cytosol | 2.3.1.- | 469591.4.peg.259 | -
3OAS100: 3-oxoacyl-[acyl-carrier-protein] synthase (n-C10:0) | H+ + Malonyl-[acyl-carrier protein] + Octanoyl-ACP (n-C8:0ACP) => 3-Oxodecanoyl-[acyl-carrier protein] + acyl carrier protein + CO2 | cytosol | 2.3.1.86 | (469591.4.peg.2192 and 469591.4.peg.4774) or (469591.4.peg.4561 and 469591.4.peg.4774) or (469591.4.peg.4774 and 469591.4.peg.698) | -
3OAR100: 3-oxoacyl-[acyl-carrier-protein] reductase (n-C10:0) | 3-Oxodecanoyl-[acyl-carrier protein] + H+ + NADPH <=> (R)-3-Hydroxydecanoyl-[acyl-carrier protein] + NADP+ | cytosol | 1.1.1.100, 2.3.1.-, 2.3.1.85 | 469591.4.peg.2193 or (469591.4.peg.697 and 469591.4.peg.701) | -
3HAD100: 3-hydroxyacyl-[acyl-carrier-protein] dehydratase (n-C10:0) | (R)-3-Hydroxydecanoyl-[acyl-carrier protein] => H2O + trans-Dec-2-enoyl-[acyl-carrier protein] | cytosol | 2.3.1.-, 2.3.1.85, 2.3.1.86 | 469591.4.peg.3982 | -
EAR100x: enoyl-[acyl-carrier-protein] reductase (NADH) (n-C10:0) | H+ + NADH + trans-Dec-2-enoyl-[acyl-carrier protein] => Decanoyl-ACP (n-C10:0ACP) + NAD+ | cytosol | 2.3.1.- | 469591.4.peg.259 | -
3OAS120: 3-oxoacyl-[acyl-carrier-protein] synthase (n-C12:0) | Decanoyl-ACP (n-C10:0ACP) + H+ + Malonyl-[acyl-carrier protein] => 3-Oxododecanoyl-[acyl-carrier protein] + acyl carrier protein + CO2 | cytosol | 2.3.1.86 | (469591.4.peg.2192 and 469591.4.peg.4774) or (469591.4.peg.4561 and 469591.4.peg.4774) or (469591.4.peg.4774 and 469591.4.peg.698) | -
3OAR120: 3-oxoacyl-[acyl-carrier-protein] reductase (n-C12:0) | 3-Oxododecanoyl-[acyl-carrier protein] + H+ + NADPH <=> (R)-3-Hydroxydodecanoyl-[acyl-carrier protein] + NADP+ | cytosol | 1.1.1.100, 2.3.1.-, 2.3.1.85 | 469591.4.peg.2193 or (469591.4.peg.697 and 469591.4.peg.701) | -
3HAD120: 3-hydroxyacyl-[acyl-carrier-protein] dehydratase (n-C12:0) | (R)-3-Hydroxydodecanoyl-[acyl-carrier protein] => H2O + trans-Dodec-2-enoyl-[acyl-carrier protein] | cytosol | 2.3.1.-, 2.3.1.85, 2.3.1.86 | 469591.4.peg.3982 | -
EAR120x: enoyl-[acyl-carrier-protein] reductase (NADH) (n-C12:0) | H+ + NADH + trans-Dodec-2-enoyl-[acyl-carrier protein] => Dodecanoyl-ACP (n-C12:0ACP) + NAD+ | cytosol | 2.3.1.- | 469591.4.peg.259 | -